AGORA2 Comamonas testosteroni ATCC 11996: Exchange/demand reaction
Organism: Comamonas testosteroni ATCC 11996
141 reactions and 107 genes.

reaction | equation | compartment | EC | gene rule | PMID
Demand for ATP, Cytosolic | ATP + H2O => ADP + H+ + phosphate | cytosol | - | - | -
DNA replication | => DNA replication | cytosol | - | unknown genes and CTATCC11996_RS01200 and CTATCC11996_RS02540 and CTATCC11996_RS02340 and unknown genes and CTATCC11996_RS11730 and CTATCC11996_RS14185 and CTATCC11996_RS01195 and CTATCC11996_RS01405 and CTATCC11996_RS01205 and CTATCC11996_RS14825 and CTATCC11996_RS15985 and CTATCC11996_RS11740 and CTATCC11996_RS10855 and (CTATCC11996_RS04870 or CTATCC11996_RS13005) and CTATCC11996_RS11585 and CTATCC11996_RS13505 and CTATCC11996_RS22470 and (CTATCC11996_RS19305 or CTATCC11996_RS00885 or CTATCC11996_RS19560) and unknown gene and CTATCC11996_RS10865 | -
Protein biosynthesis | => Protein biosynthesis | cytosol | - | CTATCC11996_RS05125 and CTATCC11996_RS17720 and CTATCC11996_RS07245 and CTATCC11996_RS05130 and CTATCC11996_RS13185 and CTATCC11996_RS13295 and CTATCC11996_RS12490 and CTATCC11996_RS12745 and CTATCC11996_RS07240 and CTATCC11996_RS11555 and CTATCC11996_RS05635 and CTATCC11996_RS24520 and CTATCC11996_RS05180 and CTATCC11996_RS16285 and CTATCC11996_RS05140 and CTATCC11996_RS12600 and CTATCC11996_RS16245 and CTATCC11996_RS05105 and CTATCC11996_RS07355 and CTATCC11996_RS12285 and CTATCC11996_RS14790 and CTATCC11996_RS02765 and CTATCC11996_RS02330 and CTATCC11996_RS12505 and CTATCC11996_RS08605 and CTATCC11996_RS08580 and CTATCC11996_RS05115 and CTATCC11996_RS08590 and CTATCC11996_RS11540 and CTATCC11996_RS03275 and CTATCC11996_RS05145 and CTATCC11996_RS03280 and CTATCC11996_RS24540 and CTATCC11996_RS05170 and unknown genes and CTATCC11996_RS08595 and CTATCC11996_RS13110 and CTATCC11996_RS04050 and CTATCC11996_RS01210 and CTATCC11996_RS05120 and CTATCC11996_RS13180 and CTATCC11996_RS24560 and CTATCC11996_RS24555 and CTATCC11996_RS24525 and CTATCC11996_RS17490 and CTATCC11996_RS24565 and CTATCC11996_RS05185 and CTATCC11996_RS24515 and CTATCC11996_RS21095 and CTATCC11996_RS05640 and CTATCC11996_RS24535 and CTATCC11996_RS12495 and (CTATCC11996_RS05150 or CTATCC11996_RS04655) and CTATCC11996_RS24530 and CTATCC11996_RS01570 and CTATCC11996_RS24550 and CTATCC11996_RS21285 and CTATCC11996_RS18365 and CTATCC11996_RS04055 and CTATCC11996_RS05165 and CTATCC11996_RS22570 and CTATCC11996_RS24545 and CTATCC11996_RS05255 and CTATCC11996_RS05175 and CTATCC11996_RS05155 and CTATCC11996_RS07235 and CTATCC11996_RS07350 and CTATCC11996_RS13095 and CTATCC11996_RS16255 and CTATCC11996_RS05160 and CTATCC11996_RS02605 and CTATCC11996_RS05460 and CTATCC11996_RS08585 and CTATCC11996_RS03215 and CTATCC11996_RS07915 and CTATCC11996_RS16250 | -
RNA transcription | => RNA transcription | cytosol | - | unknown gene and CTATCC11996_RS21600 and unknown gene and CTATCC11996_RS04290 and CTATCC11996_RS11590 and CTATCC11996_RS05110 and CTATCC11996_RS16240 and CTATCC11996_RS01215 and unknown gene and CTATCC11996_RS16235 and CTATCC11996_RS12675 and CTATCC11996_RS13100 and CTATCC11996_RS20955 | -
Boundary reactions, cytosol, leaves the system: 4-Hydroxy-benzyl alcohol; 5-deoxyribose; Biotin.
Boundary reactions, extracellular space, both ways: meso-2,6-Diaminoheptanedioate; 2-Hydroxyphenylacetate; 4-Aminobutanoate; 4-hydroxyphenylacetate; 5-Fluorouracil; L-cysteate(1-); Acetate; Acetoacetate; N-acetyl-D-glucosamine; Adenosylcobalamin; 2-Oxoglutarate; D-alanine; L-alanyl-L-aspartate; L-alanyl-L-glutamine; L-alanyl-L-glutamate; L-alanylglycine; L-alanyl-L-histidine; L-alanyl-L-leucine; L-alanyl-L-threonine; Allantoin; L-arabinose; Arbutin; L-asparagine; arsenite; arsenate; L-aspartate; (R)-3-hydroxybutyrate; Biotin; Butyrate; butanesulfonate; calcium(2+); Cob(I)alamin; Cob(II)alamin; Cadmium; L-cysteinylglycine; Citrate; Chloride; Carbon dioxide; Co2+; cytosine; Cu2+; Cyanate; 2,3-dihydroxicinnamic acid; 3-(2,3-Dihydroxyphenyl)propanoate; ethanesulfonate; 5-Fluorocytosine; Fe2+; Fe3+; Ferrichrome; D-Fructose; Fumarate; D-Galactonate; galactitol; D-Glucosamine; glycolaldehyde; D-glucose; D-gluconate; L-glutamine; L-glutamate; Glycine; Glycyl-L-asparagine; Glycyl-L-aspartate; glycine betaine; Glycerol 3-phosphate; Gly-Cys; Glycyl-L-glutamine; Glycyl-L-glutamate; Glycylleucine; Glycyl-L-methionine; Glycylphenylalanine; Glycylproline; Glycyl-L-tyrosine; proton; Water; hexanesulfonate; Hg2+; L-histidine; Hypoxanthine; L-isoleucine; Isethionic acid; Isobutyrate, 2-Methylpropanoate; potassium; L-lactate; L-leucine; L-lysine; L-malate; Maltose; D-Mannose; D-Methionine; L-methionine; L-methionyl-L-alanine; L-methionine-R-sulfoxide; L-Methionine Sulfoxide; magnesium; Mn2+; D-Mannitol; 3-(n-Morpholino)Propanesulfonic Acid; Menaquinone 7; methanesulfonate; Sodium; Ammonium; Nitrite; Nitrate; O2; oxalate(2-); Lead; L-phenylalanine; Protoheme; keto-phenylpyruvate; hydrogenphosphate; Diphosphate; L-proline; Salicin; D-glucitol; D-serine; L-serine; sulfate; Spermidine; Succinate; Sucrose; sulfoacetate; Taurine; Thiamin; Trehalose; L-tryptophan; thiosulfate(2-); L-tyrosine; uracil; Urea; L-valine; Xanthine; Zinc.
Boundary reactions, cytosol, both ways: Produced biomass; Peptidoglycan polymer (n-1 subunits).

Genes: CTATCC11996_RS01200, CTATCC11996_RS02540, CTATCC11996_RS02340, CTATCC11996_RS11730, CTATCC11996_RS14185, CTATCC11996_RS01195, CTATCC11996_RS01405, CTATCC11996_RS01205, CTATCC11996_RS14825, CTATCC11996_RS15985, CTATCC11996_RS11740, CTATCC11996_RS10855, CTATCC11996_RS04870, CTATCC11996_RS13005, CTATCC11996_RS11585, CTATCC11996_RS13505, CTATCC11996_RS22470, CTATCC11996_RS19305, CTATCC11996_RS00885, CTATCC11996_RS19560, CTATCC11996_RS10865, CTATCC11996_RS05125, CTATCC11996_RS17720, CTATCC11996_RS07245, CTATCC11996_RS05130, CTATCC11996_RS13185, CTATCC11996_RS13295, CTATCC11996_RS12490, CTATCC11996_RS12745, CTATCC11996_RS07240, CTATCC11996_RS11555, CTATCC11996_RS05635, CTATCC11996_RS24520, CTATCC11996_RS05180, CTATCC11996_RS16285, CTATCC11996_RS05140, CTATCC11996_RS12600, CTATCC11996_RS16245, CTATCC11996_RS05105, CTATCC11996_RS07355, CTATCC11996_RS12285, CTATCC11996_RS14790, CTATCC11996_RS02765, CTATCC11996_RS02330, CTATCC11996_RS12505, CTATCC11996_RS08605, CTATCC11996_RS08580, CTATCC11996_RS05115, CTATCC11996_RS08590, CTATCC11996_RS11540, CTATCC11996_RS03275, CTATCC11996_RS05145, CTATCC11996_RS03280, CTATCC11996_RS24540, CTATCC11996_RS05170, CTATCC11996_RS08595, CTATCC11996_RS13110, CTATCC11996_RS04050, CTATCC11996_RS01210, CTATCC11996_RS05120, CTATCC11996_RS13180, CTATCC11996_RS24560, CTATCC11996_RS24555, CTATCC11996_RS24525, CTATCC11996_RS17490, CTATCC11996_RS24565, CTATCC11996_RS05185, CTATCC11996_RS24515, CTATCC11996_RS21095, CTATCC11996_RS05640, CTATCC11996_RS24535, CTATCC11996_RS12495, CTATCC11996_RS05150, CTATCC11996_RS04655, CTATCC11996_RS24530, CTATCC11996_RS01570, CTATCC11996_RS24550, CTATCC11996_RS21285, CTATCC11996_RS18365, CTATCC11996_RS04055, CTATCC11996_RS05165, CTATCC11996_RS22570, CTATCC11996_RS24545, CTATCC11996_RS05255, CTATCC11996_RS05175, CTATCC11996_RS05155, CTATCC11996_RS07235, CTATCC11996_RS07350, CTATCC11996_RS13095, CTATCC11996_RS16255, CTATCC11996_RS05160, CTATCC11996_RS02605, CTATCC11996_RS05460, CTATCC11996_RS08585, CTATCC11996_RS03215, CTATCC11996_RS07915, CTATCC11996_RS16250, CTATCC11996_RS21600, CTATCC11996_RS04290, CTATCC11996_RS11590, CTATCC11996_RS05110, CTATCC11996_RS16240, CTATCC11996_RS01215, CTATCC11996_RS16235, CTATCC11996_RS12675, CTATCC11996_RS13100, CTATCC11996_RS20955